Galactolipids metabolism in Synechocystis sp. PCC 6803
Subsystem of Synechocystis sp. PCC 6803 (cnapy-org/metabolic-pathway-maps), a genome-scale metabolic model of Synechocystis sp. PCC 6803. It holds 27 reactions and 1 gene.

1. Phosphatidate phosphatase (n-C16:0), EC 3.1.3.4
   H2O + 1,2-dihexadecanoyl-sn-glycerol 3-phosphate -> 1,2-Diacyl-sn-glycerol (dihexadecanoyl, n-C16:0) + Phosphate  (cytosol)

2. UDPgalactose 1,2-diacylglycerol 3-beta-D-galactosyltransferase (n-C16 0)
   1,2-Diacyl-sn-glycerol (dihexadecanoyl, n-C16:0) + UDPgalactose -> H+ + 1,2-Diacyl-3-beta-D-galactosyl-sn-glycerol (n-C16) + UDP  (cytosol)
   Genes: slr1508

3. Digalactosyldiacylglycerol synthase (n-C16 0)
   1,2-Diacyl-3-beta-D-galactosyl-sn-glycerol (n-C16) + UDPgalactose -> Digalactosyl-diacylglycerol(n-C16) + UDP  (cytosol)
   Genes: slr1508

4. Phosphatidate phosphatase (n-C16:1)
   H2O + 1,2-dihexadec-9-enoyl-sn-glycerol 3-phosphate -> 1,2-Diacyl-sn-glycerol (dihexadec-9-enoyl, n-C16:1) + Phosphate  (cytosol)

5. UDPgalactose 1,2-diacylglycerol 3-beta-D-galactosyltransferase (n-C16 1)
   1,2-Diacyl-sn-glycerol (dihexadec-9-enoyl, n-C16:1) + UDPgalactose -> H+ + 1,2-Diacyl-3-beta-D-galactosyl-sn-glycerol (n-C16 1) + UDP  (cytosol)
   Genes: slr1508

6. Digalactosyldiacylglycerol synthase (n-C16 1)
   1,2-Diacyl-3-beta-D-galactosyl-sn-glycerol (n-C16 1) + UDPgalactose -> Digalactosyl-diacylglycerol(n-C16 1) + UDP  (cytosol)
   Genes: slr1508

7. Phosphatidate phosphatase (n-C18:0)
   H2O + 1,2-dioctadecanoyl-sn-glycerol 3-phosphate -> 1,2-Diacyl-sn-glycerol (dioctadecanoyl, n-C18:0) + Phosphate  (cytosol)

8. UDPgalactose 1,2-diacylglycerol 3-beta-D-galactosyltransferase (n-C18 0)
   1,2-Diacyl-sn-glycerol (dioctadecanoyl, n-C18:0) + UDPgalactose -> H+ + 1,2-Diacyl-3-beta-D-galactosyl-sn-glycerol (n-C18 0) + UDP  (cytosol)
   Genes: slr1508

9. Digalactosyldiacylglycerol synthase (n-C18 0)
   1,2-Diacyl-3-beta-D-galactosyl-sn-glycerol (n-C18 0) + UDPgalactose -> Digalactosyl-diacylglycerol(n-C18 0) + UDP  (cytosol)
   Genes: slr1508

10. Phosphatidate phosphatase (n-C18:1)
   H2O + 1,2-dioctadec-11-enoyl-sn-glycerol 3-phosphate -> 1,2-Diacyl-sn-glycerol (dioctadec-11-enoyl, n-C18:1) + Phosphate  (cytosol)

11. UDPgalactose 1,2-diacylglycerol 3-beta-D-galactosyltransferase (n-C18 1)
   1,2-Diacyl-sn-glycerol (dioctadec-11-enoyl, n-C18:1) + UDPgalactose -> H+ + 1,2-Diacyl-3-beta-D-galactosyl-sn-glycerol (n-C18 1) + UDP  (cytosol)
   Genes: slr1508

12. Digalactosyldiacylglycerol synthase (n-C18 1)
   1,2-Diacyl-3-beta-D-galactosyl-sn-glycerol (n-C18 1) + UDPgalactose -> Digalactosyl-diacylglycerol(n-C18 1) + UDP  (cytosol)
   Genes: slr1508

13. Phosphatidate phosphatase (n-C18 1)
   H2O + 1,2-dioctadec-9-enoyl-sn-glycerol 3-phosphate -> 1,2-Diacyl-sn-glycerol (dioctadec-9-enoyl, n-C18 1) + Phosphate  (cytosol)

14. UDPgalactose 1,2-diacylglycerol 3-beta-D-galactosyltransferase (n-C18 1)
   1,2-Diacyl-sn-glycerol (dioctadec-9-enoyl, n-C18 1) + UDPgalactose -> H+ + 1,2-Diacyl-3-beta-D-galactosyl-sn-glycerol (n-C18 1) + UDP  (cytosol)
   Genes: slr1508

15. Digalactosyldiacylglycerol synthase (n-C18 1)
   1,2-Diacyl-3-beta-D-galactosyl-sn-glycerol (n-C18 1) + UDPgalactose -> Digalactosyl-diacylglycerol(n-C18 1) + UDP  (cytosol)
   Genes: slr1508

16. Phosphatidate phosphatase (n-C18 2)
   H2O + 1,2-dioctadec-9-12-dienoyl-sn-glycerol 3-phosphate -> 1,2-Diacyl-sn-glycerol (dioctadec-9-12-dienoyl, n-C18 2) + Phosphate  (cytosol)

17. UDPgalactose 1,2-diacylglycerol 3-beta-D-galactosyltransferase (n-C18 2)
   1,2-Diacyl-sn-glycerol (dioctadec-9-12-dienoyl, n-C18 2) + UDPgalactose -> H+ + 1,2-Diacyl-3-beta-D-galactosyl-sn-glycerol (n-C18 2) + UDP  (cytosol)
   Genes: slr1508

18. Digalactosyldiacylglycerol synthase (n-C18 2)
   1,2-Diacyl-3-beta-D-galactosyl-sn-glycerol (n-C18 2) + UDPgalactose -> Digalactosyl-diacylglycerol(n-C18 2) + UDP  (cytosol)
   Genes: slr1508

19. Phosphatidate phosphatase (n-C18 3)
   H2O + 1,2-dioctadec-6-9-12-trienoyl-sn-glycerol 3-phosphate -> 1,2-Diacyl-sn-glycerol (dioctadec-6-9-12-trienoyl, n-C18 3) + Phosphate  (cytosol)

20. UDPgalactose 1,2-diacylglycerol 3-beta-D-galactosyltransferase (n-C18 3)
   1,2-Diacyl-sn-glycerol (dioctadec-6-9-12-trienoyl, n-C18 3) + UDPgalactose -> H+ + 1,2-Diacyl-3-beta-D-galactosyl-sn-glycerol (n-C18 3) + UDP  (cytosol)
   Genes: slr1508

21. Digalactosyldiacylglycerol synthase (n-C18 3)
   1,2-Diacyl-3-beta-D-galactosyl-sn-glycerol (n-C18 3) + UDPgalactose -> Digalactosyl-diacylglycerol(n-C18 3) + UDP  (cytosol)
   Genes: slr1508

22. Phosphatidate phosphatase (n-C18 3)
   H2O + 1,2-dioctadec-9-12-15-trienoyl-sn-glycerol 3-phosphate -> 1,2-Diacyl-sn-glycerol (dioctadec-9-12-15-trienoyl, n-C18 3) + Phosphate  (cytosol)

23. UDPgalactose 1,2-diacylglycerol 3-beta-D-galactosyltransferase (n-C18 3)
   1,2-Diacyl-sn-glycerol (dioctadec-9-12-15-trienoyl, n-C18 3) + UDPgalactose -> H+ + 1,2-Diacyl-3-beta-D-galactosyl-sn-glycerol (n-C18 3) + UDP  (cytosol)
   Genes: slr1508

24. Digalactosyldiacylglycerol synthase (n-C18 3)
   1,2-Diacyl-3-beta-D-galactosyl-sn-glycerol (n-C18 3) + UDPgalactose -> Digalactosyl-diacylglycerol(n-C18 3) + UDP  (cytosol)
   Genes: slr1508

25. Phosphatidate phosphatase (n-C18 4)
   H2O + 1,2-dioctadec-6-9-12-15-tetraenoyl-sn-glycerol 3-phosphate -> 1,2-Diacyl-sn-glycerol (dioctadec-6-9-12-15-tetraenoyl, n-C18 4) + Phosphate  (cytosol)

26. UDPgalactose 1,2-diacylglycerol 3-beta-D-galactosyltransferase (n-C18 4)
   1,2-Diacyl-sn-glycerol (dioctadec-6-9-12-15-tetraenoyl, n-C18 4) + UDPgalactose -> H+ + 1,2-Diacyl-3-beta-D-galactosyl-sn-glycerol (n-C18 4) + UDP  (cytosol)
   Genes: slr1508

27. Digalactosyldiacylglycerol synthase (n-C18 4)
   1,2-Diacyl-3-beta-D-galactosyl-sn-glycerol (n-C18 4) + UDPgalactose -> Digalactosyl-diacylglycerol(n-C18 4) + UDP  (cytosol)
   Genes: slr1508